Pathway: Riboflavin metabolism - Dolichospermum sp. UKL201
KEGG pathway doz00740
Organism: Dolichospermum sp. UKL201 (Prokaryotes > Bacteria > Cyanobacteriota > Dolichospermum)
Genes are placed on KEGG's reference pathway by orthology. The organism may not use every step.
Only part of this genome's gene assignments is listed here.
Class: Metabolism > Metabolism of cofactors and vitamins

Reactions
- GTP => 2,5-Diamino-6-(5-phospho-D-ribosylamino)pyrimidin-4(3H)-one. GTP + 4 H2O <=> Formate + 2,5-Diamino-6-(5-phospho-D-ribosylamino)pyrimidin-4(3H)-one + 2 Orthophosphate (R00425, EC 3.5.4.25). Catalysed by 3,4-dihydroxy 2-butanone 4-phosphate synthase / GTP cyclohydrolase II: ribA (HEP80_16115).
- 2,5-Diamino-6-(5-phospho-D-ribosylamino)pyrimidin-4(3H)-one => 5-Amino-6-(5'-phosphoribosylamino)uracil. 2,5-Diamino-6-(5-phospho-D-ribosylamino)pyrimidin-4(3H)-one + H2O <=> 5-Amino-6-(5'-phosphoribosylamino)uracil + Ammonia (R03459, EC 3.5.4.26). Catalysed by diaminohydroxyphosphoribosylaminopyrimidine deaminase / 5-amino-6-(5-phosphoribosylamino)uracil reductase: ribD (HEP80_05945).
- 5-Amino-6-(5'-phosphoribosylamino)uracil => 5-Amino-6-(5'-phospho-D-ribitylamino)uracil. 5-Amino-6-(5'-phospho-D-ribitylamino)uracil + NADP+ <=> 5-Amino-6-(5'-phosphoribosylamino)uracil + NADPH + H+ (R03458, EC 1.1.1.193). Catalysed by diaminohydroxyphosphoribosylaminopyrimidine deaminase / 5-amino-6-(5-phosphoribosylamino)uracil reductase: ribD.
- D-Ribulose 5-phosphate => L-3,4-Dihydroxybutan-2-one 4-phosphate. D-Ribulose 5-phosphate <=> L-3,4-Dihydroxybutan-2-one 4-phosphate + Formate (R07281, EC 4.1.99.12). Catalysed by 3,4-dihydroxy 2-butanone 4-phosphate synthase / GTP cyclohydrolase II: ribA.
- Dimethylallyl diphosphate => Dimethylallyl phosphate. Dimethylallyl diphosphate + H2O <=> Dimethylallyl phosphate + Orthophosphate (R12896, EC 3.6.1.-). Catalysed by ADP-ribose diphosphatase: HEP80_07105.
